One subsystem of P3_C2 (Mvgnu/glyclact), a genome-scale metabolic model of an organism or community that the file does not name: 17 reactions and 5 genes.
The model file names no subsystems; reactions are grouped by the subsystem or pathway that their identifiers have in BiGG, VMH, KEGG or MetaCyc, so a group may be only a fragment of its pathway.

- Ampicillin [periplasm] + H+ [periplasm] → Ampicillin [extracellular space] + H+ [cytosol]. Ampicilin  transport out via proton antiport TtgABC system  periplasmexternal, encoded by JDLLKACB_02149.
- Chloramphenicol [cytosol] + H+ [periplasm] → Chloramphenicol [extracellular space] + H+ [cytosol]. Chloramphenicol extrusion, encoded by JDLLKACB_02149.
- ATP [cytosol] + Chloramphenicol [cytosol] + H2O [cytosol] → ADP [cytosol] + Chloramphenicol [extracellular space] + H+ [cytosol] + Phosphate [cytosol]. Chloramphenicol extrusion via ABC system, encoded by JDLLKACB_03263.
- Formaldehyde [cytosol] + H+ [periplasm] → Formaldehyde [periplasm] + H+ [cytosol]. Formaldehyde extrusion  pp, encoded by JDLLKACB_01516 or JDLLKACB_03304.
- H+ [periplasm] + Indole 3 acetate [cytosol] → H+ [cytosol] + Indole 3 acetate [periplasm]. Indole 3 acetic acid export  periplasm, no gene assigned.
- H+ [periplasm] + Indole [cytosol] → H+ [cytosol] + Indole [extracellular space]. Indole transport out via proton antiport  cytosolexternal, encoded by JDLLKACB_02149.
- H+ [periplasm] + Indole [periplasm] → H+ [cytosol] + Indole [extracellular space]. Indole transport out via proton antiport  periplasmexternal, encoded by JDLLKACB_02149.
- H+ [periplasm] + M-Xylene [cytosol] → H+ [cytosol] + M-Xylene [extracellular space]. M xylene  transport out via proton antiport  cytosolexternal, encoded by JDLLKACB_02149.
- H+ [periplasm] + M-Xylene [periplasm] → H+ [cytosol] + M-Xylene [extracellular space]. M xylene transport out via proton antiport  periplasmexternal, encoded by JDLLKACB_02149.
- ATP [cytosol] + H2O [cytosol] + Phenylethyl alcohol [cytosol] → ADP [cytosol] + H+ [cytosol] + Phenylethyl alcohol [extracellular space] + Phosphate [cytosol]. Phenylethanol extrusiont via ABC system, encoded by JDLLKACB_03263.
- H+ [periplasm] + P-methyltoluene [cytosol] → H+ [cytosol] + P-methyltoluene [extracellular space]. P xylene  transport out via proton antiport  cytosolexternal, encoded by JDLLKACB_02149.
- H+ [periplasm] + P-methyltoluene [periplasm] → H+ [cytosol] + P-methyltoluene [extracellular space]. P xylene transport out via proton antiport  periplasmexternal, encoded by JDLLKACB_02149.
- H+ [periplasm] + Toluene [cytosol] → H+ [cytosol] + Toluene [extracellular space]. Toluene  transport out via proton antiport  cytosolexternal, encoded by JDLLKACB_02149.
- H+ [periplasm] + Toluene [cytosol] → H+ [cytosol] + Toluene [periplasm]. Toluene  transport out via proton antiport  cytosolperiplasm, encoded by JDLLKACB_00433.
- H+ [periplasm] + Toluene [periplasm] → H+ [cytosol] + Toluene [extracellular space]. Toluene transport out via proton antiport  periplasmexternal, encoded by JDLLKACB_02149.
- H+ [periplasm] + Tetracycline [cytosol] → H+ [cytosol] + Tetracycline [extracellular space]. Tetracycline transport via TtgABC  system, encoded by JDLLKACB_02149.
- H+ [periplasm] + Tetracycline [cytosol] → H+ [cytosol] + Tetracycline [periplasm]. Tetracycline Efflux  MSF, encoded by JDLLKACB_00433.

Genes: JDLLKACB_02149, JDLLKACB_03263, JDLLKACB_01516, JDLLKACB_03304, JDLLKACB_00433

Subsystem: Transport, solvent extrusion